Cardiolipin Biosynthesis CL(i-13:0/i-22:0/i-24:0/i-13:0) (SMP0060491, PW061441)

Organism: Homo sapiens
Category: Metabolite Pathway / Disease

Reactions and transport
1. NADH + Dihydroxyacetone phosphate + Hydrogen Ion => NAD + Glycerol 3-phosphate; catalyst: Glycerol-3-phosphate dehydrogenase [NAD(+)], cytoplasmic (GPD1)
2. Isotridecanoyl-CoA + Glycerol 3-phosphate => Coenzyme A + LPA(i-13:0/0:0); catalyst: Glycerol-3-phosphate acyltransferase 1, mitochondrial (GPAM)
3. LPA(i-13:0/0:0) + Isodocosanoyl-CoA => Coenzyme A + PA(i-13:0/i-22:0); catalyst: 1-acyl-sn-glycerol-3-phosphate acyltransferase epsilon (AGPAT5)
4. Cytidine triphosphate + PA(i-13:0/i-22:0) => CDP-DG(i-13:0/i-22:0) + Pyrophosphate; catalyst: Phosphatidate cytidylyltransferase 2 (CDS2); EC 2.7.7.41
5. CDP-DG(i-13:0/i-22:0) + Glycerol 3-phosphate => Cytidine monophosphate + PGP(i-13:0/i-22:0); catalyst: CDP-diacylglycerol--glycerol-3-phosphate 3-phosphatidyltransferase, mitochondrial (PGS1); EC 2.7.8.5
6. Water + PGP(i-13:0/i-22:0) => PG(i-13:0/i-22:0) + Phosphate; catalyst: Phosphatidylglycerophosphatase and protein-tyrosine phosphatase 1 (PTPMT1)
7. PG(i-13:0/i-22:0) + CDP-DG(i-24:0/i-13:0) => Cytidine monophosphate + CL(i-13:0/i-22:0/i-24:0/i-13:0); catalyst: Cardiolipin synthase (CRLS1)

Linked pathways
Glycolysis via Dihydroxyacetone phosphate

Proteins
Phosphatidate cytidylyltransferase 2 (CDS2, O95674); Cardiolipin synthase (CRLS1, Q9UJA2); CDP-diacylglycerol--glycerol-3-phosphate 3-phosphatidyltransferase, mitochondrial (PGS1, Q32NB8); Glycerol-3-phosphate acyltransferase 1, mitochondrial (GPAM, Q9HCL2); Glycerol-3-phosphate dehydrogenase [NAD(+)], cytoplasmic (GPD1, P21695); Phosphatidylglycerophosphatase and protein-tyrosine phosphatase 1 (PTPMT1, Q8WUK0); 1-acyl-sn-glycerol-3-phosphate acyltransferase epsilon (AGPAT5, Q9NUQ2)

Metabolites
CDP-DG(i-13:0/i-22:0); CDP-DG(i-24:0/i-13:0); CL(i-13:0/i-22:0/i-24:0/i-13:0); Coenzyme A; Cytidine monophosphate; Cytidine triphosphate; Dihydroxyacetone phosphate; Glycerol 3-phosphate; Hydrogen Ion; Isodocosanoyl-CoA; Isotridecanoyl-CoA; LPA(i-13:0/0:0); NAD; NADH; PA(i-13:0/i-22:0); PG(i-13:0/i-22:0); PGP(i-13:0/i-22:0); Phosphate; Pyrophosphate; Water

Summary
Cardiolipin (CL) is an important component of the inner mitochondrial membrane where it constitutes about 20% of the total lipid composition. It is essential for the optimal function of numerous enzymes that are involved in mitochondrial energy metabolism. (Wikipedia) Cardiolipin biosynthesis occurs mainly in the mitochondria, but there also exists an alternative synthesis route for CDP-diacylglycerol that takes place in the endoplasmic reticulum. This second route may supplement this pathway. All membrane-localized enzymes are coloured dark green in the image. First, dihydroxyacetone phosphate (or glycerone phosphate) from glycolysis is used by the cytosolic enzyme glycerol-3-phosphate dehydrogenase [NAD(+)] to synthesize sn-glycerol 3-phosphate. Second, the mitochondrial outer membrane enzyme glycerol-3-phosphate acyltransferase esterifies an acyl-group to the sn-1 position of sn-glycerol 3-phosphate to form 1-acyl-sn-glycerol 3-phosphate (lysophosphatidic acid or LPA). Third, the enzyme 1-acyl-sn-glycerol-3-phosphate acyltransferase converts LPA into phosphatidic acid (PA or 1,2-diacyl-sn-glycerol 3-phosphate) by esterifying an acyl-group to the sn-2 position of the glycerol backbone. PA is then transferred to the inner mitochondrial membrane to continue cardiolipin synthesis. Fourth, magnesium-dependent phosphatidate cytidylyltransferase catalyzes the conversion of PA into CDP-diacylglycerol. Fifth, CDP-diacylglycerol--glycerol-3-phosphate 3-phosphatidyltransferase synthesizes phosphatidylglycerophosphate (PGP). Sixth, phosphatidylglycerophosphatase and protein-tyrosine phosphatase dephosphorylates PGP to form phosphatidylglycerol (PG). Last, cardiolipin synthase catalyzes the synthesis of cardiolipin by transferring a phosphatidyl group from a second CDP-diacylglycerol to PG. It requires a divalent metal cation cofactor. Newly synthesized cardiolipins undergo remodeling, a process carried out by the enzyme tafazzin. A mutated tafazzin gene disrupts this post-synthetic remodeling and causes Barth syndrome (BTHS), an X-linked human disease (PMID: 16973164). BTHS patients seem to lack acyl specificity and consequently, many potential cardiolipin species can exist (PMID: 16226238).

References
PMID 16678169, PMID 21173190, PMID 22409430, PMID 18238778, PMID 16460752, PMID 24549054, PMID 7772607, PMID 14702039, PMID 17974005